Pathway: Aminoacyl-tRNA biosynthesis - Prochlorococcus marinus MIT 9312
KEGG pathway pmi00970
Organism: Prochlorococcus marinus MIT 9312 (Prokaryotes > Bacteria > Cyanobacteriota > Prochlorococcus)
Genes are placed on KEGG's reference pathway by orthology. The organism may not use every step.
Class: Genetic Information Processing > Translation

## Reactions
- L-Tyrosine => L-Tyrosyl-tRNA(Tyr). ATP + L-Tyrosine + tRNA(Tyr) <=> AMP + Diphosphate + L-Tyrosyl-tRNA(Tyr) (R02918, EC 6.1.1.1). Catalysed by tyrosyl-tRNA synthetase: PMT9312_1427.
- L-Alanine => L-Alanyl-tRNA. ATP + L-Alanine + tRNA(Ala) <=> AMP + Diphosphate + L-Alanyl-tRNA (R03038, EC 6.1.1.7). Catalysed by alanyl-tRNA synthetase: PMT9312_0045.
- L-Arginine => L-Arginyl-tRNA(Arg). ATP + L-Arginine + tRNA(Arg) <=> AMP + Diphosphate + L-Arginyl-tRNA(Arg) (R03646, EC 6.1.1.19). Catalysed by arginyl-tRNA synthetase: PMT9312_0189.
- L-Asparaginyl-tRNA(Asn) => L-Aspartyl-tRNA(Asn). L-Asparaginyl-tRNA(Asn) + L-Glutamate + Orthophosphate + ADP <=> L-Aspartyl-tRNA(Asn) + L-Glutamine + ATP + H2O (R04212, EC 6.3.5.6). Catalysed by aspartyl-tRNA(Asn)/glutamyl-tRNA(Gln) amidotransferase subunit A: PMT9312_0853; aspartyl-tRNA(Asn)/glutamyl-tRNA(Gln) amidotransferase subunit B: PMT9312_0049; aspartyl-tRNA(Asn)/glutamyl-tRNA(Gln) amidotransferase subunit C: PMT9312_0237.
- L-Cysteine => L-Cysteinyl-tRNA(Cys). ATP + L-Cysteine + tRNA(Cys) <=> AMP + Diphosphate + L-Cysteinyl-tRNA(Cys) (R03650, EC 6.1.1.16). Catalysed by cysteinyl-tRNA synthetase: PMT9312_1237.
- Glutaminyl-tRNA => L-Glutamyl-tRNA(Gln). Glutaminyl-tRNA + L-Glutamate + Orthophosphate + ADP <=> L-Glutamyl-tRNA(Gln) + L-Glutamine + ATP + H2O (R03905, EC 6.3.5.7). Catalysed by aspartyl-tRNA(Asn)/glutamyl-tRNA(Gln) amidotransferase subunit A: PMT9312_0853; aspartyl-tRNA(Asn)/glutamyl-tRNA(Gln) amidotransferase subunit B: PMT9312_0049; aspartyl-tRNA(Asn)/glutamyl-tRNA(Gln) amidotransferase subunit C: PMT9312_0237.
- Glycine => Glycyl-tRNA(Gly). ATP + Glycine + tRNA(Gly) <=> AMP + Diphosphate + Glycyl-tRNA(Gly) (R03654, EC 6.1.1.14). Catalysed by glycyl-tRNA synthetase alpha chain: PMT9312_1265; glycyl-tRNA synthetase beta chain: PMT9312_0767.
- L-Histidine => L-Histidyl-tRNA(His). ATP + L-Histidine + tRNA(His) <=> AMP + Diphosphate + L-Histidyl-tRNA(His) (R03655, EC 6.1.1.21). Catalysed by histidyl-tRNA synthetase: PMT9312_0623.
- L-Isoleucine => L-Isoleucyl-tRNA(Ile). ATP + L-Isoleucine + tRNA(Ile) <=> AMP + Diphosphate + L-Isoleucyl-tRNA(Ile) (R03656, EC 6.1.1.5). Catalysed by isoleucyl-tRNA synthetase: PMT9312_0240.
- L-Leucine => L-Leucyl-tRNA. ATP + L-Leucine + tRNA(Leu) <=> AMP + Diphosphate + L-Leucyl-tRNA (R03657, EC 6.1.1.4). Catalysed by leucyl-tRNA synthetase: PMT9312_0911.
- L-Lysine => L-Lysyl-tRNA. ATP + L-Lysine + tRNA(Lys) <=> AMP + Diphosphate + L-Lysyl-tRNA (R03658, EC 6.1.1.6). Catalysed by lysyl-tRNA synthetase, class II: PMT9312_1711.
- L-Methionine => L-Methionyl-tRNA. ATP + L-Methionine + tRNA(Met) <=> AMP + Diphosphate + L-Methionyl-tRNA (R03659, EC 6.1.1.10). Catalysed by methionyl-tRNA synthetase: PMT9312_0934.
- L-Methionyl-tRNA + 10-Formyltetrahydrofolate <=> Tetrahydrofolate + N-Formylmethionyl-tRNA (R03940, EC 2.1.2.9). Catalysed by methionyl-tRNA formyltransferase: PMT9312_0959.
- L-Phenylalanine => L-Phenylalanyl-tRNA(Phe). ATP + L-Phenylalanine + tRNA(Phe) <=> AMP + Diphosphate + L-Phenylalanyl-tRNA(Phe) (R03660, EC 6.1.1.20). Catalysed by phenylalanyl-tRNA synthetase alpha chain: PMT9312_1364; phenylalanyl-tRNA synthetase beta chain: PMT9312_0930.
- L-Proline => L-Prolyl-tRNA(Pro). ATP + L-Proline + tRNA(Pro) <=> AMP + Diphosphate + L-Prolyl-tRNA(Pro) (R03661, EC 6.1.1.15). Catalysed by prolyl-tRNA synthetase: PMT9312_0509.
- L-Serine => L-Seryl-tRNA(Ser). ATP + L-Serine + tRNA(Ser) <=> AMP + Diphosphate + L-Seryl-tRNA(Ser) (R03662, EC 6.1.1.11). Catalysed by seryl-tRNA synthetase: PMT9312_1289.
- L-Threonine => L-Threonyl-tRNA(Thr). ATP + L-Threonine + tRNA(Thr) <=> AMP + Diphosphate + L-Threonyl-tRNA(Thr) (R03663, EC 6.1.1.3). Catalysed by threonyl-tRNA synthetase: PMT9312_0597.
- L-Tryptophan => L-Tryptophanyl-tRNA(Trp). ATP + L-Tryptophan + tRNA(Trp) <=> AMP + Diphosphate + L-Tryptophanyl-tRNA(Trp) (R03664, EC 6.1.1.2). Catalysed by tryptophanyl-tRNA synthetase: PMT9312_0598.
- L-Valine => L-Valyl-tRNA(Val). ATP + L-Valine + tRNA(Val) <=> AMP + Diphosphate + L-Valyl-tRNA(Val) (R03665, EC 6.1.1.9). Catalysed by valyl-tRNA synthetase: PMT9312_1775.
- L-Aspartate => L-Aspartyl-tRNA(Asp). tRNA(Asp) + L-Aspartate + ATP <=> L-Aspartyl-tRNA(Asp) + Diphosphate + AMP (R05577, EC 6.1.1.12). Catalysed by aspartyl-tRNA synthetase: PMT9312_1781.
- L-Glutamate => L-Glutamyl-tRNA(Glu). tRNA(Glu) + L-Glutamate + ATP <=> L-Glutamyl-tRNA(Glu) + Diphosphate + AMP (R05578, EC 6.1.1.17). Catalysed by glutamyl-tRNA synthetase: PMT9312_0473.
- L-Serine => L-Seryl-tRNA(Sec). ATP + L-Serine + tRNA(Sec) <=> AMP + Diphosphate + L-Seryl-tRNA(Sec) (R08218, EC 6.1.1.11). Catalysed by seryl-tRNA synthetase: PMT9312_1289.

## Other genes on the map
- PMT9312_R0011: tRNA-Ala [K14218]
- PMT9312_R0030: tRNA-Ala [K14218]
- PMT9312_R0031: pseudogene [K14218]
- PMT9312_R0005: tRNA-Arg [K14219]
- PMT9312_R0029: tRNA-Arg [K14219]
- PMT9312_R0040: tRNA-Arg [K14219]
- PMT9312_R0042: tRNA-Arg [K14219]
- PMT9312_R0003: tRNA-Asn [K14220]
- PMT9312_R0016: tRNA-Asp [K14221]
- PMT9312_R0041: tRNA-Cys [K14222]
- PMT9312_R0039: tRNA-Gln [K14223]
- PMT9312_R0024: tRNA-Glu [K14224]
- PMT9312_R0035: tRNA-Gly [K14225]
- PMT9312_R0044: tRNA-Gly [K14225]
- PMT9312_R0033: tRNA-His [K14226]
- PMT9312_R0010: tRNA-Ile [K14227]
- PMT9312_R0002: tRNA-Leu [K14228]
- PMT9312_R0004: tRNA-Leu [K14228]
- PMT9312_R0018: tRNA-Leu [K14228]
- PMT9312_R0032: tRNA-Leu [K14228]
- PMT9312_R0025: tRNA-Lys [K14229]
- PMT9312_R0006: tRNA-Met [K14230]
- PMT9312_R0022: tRNA-Met [K14230]
- PMT9312_R0023: tRNA-Met [K14230]
- PMT9312_R0007: tRNA-Phe [K14231]
- PMT9312_R0020: tRNA-Pro [K14232]
- PMT9312_R0026: tRNA-Pro [K14232]
- PMT9312_R0027: pseudogene [K14232]
- PMT9312_R0019: tRNA-Ser [K14233]
- PMT9312_R0021: tRNA-Ser [K14233]
- PMT9312_R0028: tRNA-Ser [K14233]
- PMT9312_R0038: tRNA-Ser [K14233]
- PMT9312_R0008: tRNA-Thr [K14234]
- PMT9312_R0014: tRNA-Thr [K14234]
- PMT9312_R0037: tRNA-Thr [K14234]
- PMT9312_R0017: tRNA-Trp [K14235]
- PMT9312_R0015: tRNA-Tyr [K14236]
- PMT9312_R0036: tRNA-Val [K14237]
- PMT9312_R0045: tRNA-Val [K14237]

## Compounds on the reference map, across all species
L-Glutamate; Glycine; L-Alanine; L-Lysine; L-Aspartate; L-Arginine; L-Glutamine; L-Serine; L-Methionine; L-Tryptophan; L-Phenylalanine; L-Tyrosine; L-Cysteine; Tetrahydrofolate; L-Leucine; L-Histidine; L-Proline; L-Asparagine; L-Valine; L-Threonine; 10-Formyltetrahydrofolate; L-Isoleucine; L-Alanyl-tRNA; O-Phospho-L-serine; L-Lysyl-tRNA; L-Leucyl-tRNA; L-Arginyl-tRNA(Arg); Glutaminyl-tRNA; Glycyl-tRNA(Gly); L-Methionyl-tRNA; L-Seryl-tRNA(Ser); L-Valyl-tRNA(Val); L-Prolyl-tRNA(Pro); L-Tyrosyl-tRNA(Tyr); L-Aspartyl-tRNA(Asp); L-Glutamyl-tRNA(Glu); L-Histidyl-tRNA(His); L-Threonyl-tRNA(Thr); L-Cysteinyl-tRNA(Cys); L-Isoleucyl-tRNA(Ile); N-Formylmethionyl-tRNA; L-Asparaginyl-tRNA(Asn); L-Phenylalanyl-tRNA(Phe); L-Tryptophanyl-tRNA(Trp); L-Glutamyl-tRNA(Gln); L-Aspartyl-tRNA(Asn); L-Seryl-tRNA(Sec); L-Selenocysteinyl-tRNA(Sec); L-Pyrrolysine; O-Phosphoseryl-tRNA(Sec); O-Phosphoseryl-tRNA(Cys); L-Pyrrolysyl-tRNA(Pyl)

## Related pathways
- Alanine, aspartate and glutamate metabolism; Glycine, serine and threonine metabolism; Cysteine and methionine metabolism; Valine, leucine and isoleucine biosynthesis; Lysine biosynthesis; Arginine and proline metabolism; Histidine metabolism; Tryptophan metabolism; Phenylalanine, tyrosine and tryptophan biosynthesis
